genome-scale metabolic model for Pseudomonas aeruginosa PAO1 (medeirosfilho1/Integration-paeruginosa): Secreted nucleotide phosphohydrolase
Organism: Pseudomonas aeruginosa PAO1
12 reactions and 2 genes.

1. ATP pyrophosphate-lyase (cyclizing) (extracellular) (rxn99015)
   ATP -> PPi + cAMP  (extracellular)
   Genes: exoY [PA2191]
   Note: PROTEIN_ASSOCIATION: ExoY
PROTEIN_CLASS: 4.6.1.1
SOURCE: Curation
DGR: null
DGR_ERROR: null
KEGG: R00089
METACYC: null
BIGG: null
IMO1056: null
KEGG_PATHWAY: null
METACYC_PATHWAY: null
MODELSEED_PATHWAY: null
REFERENCES: null

2. Cytidine-5'-monophosphate phosphohydrolase (external space) (rxn99286)
   H2O + CMP -> Phosphate + H+ + Cytidine  (extracellular)
   Genes: surE [PA3625]
   Note: PROTEIN_ASSOCIATION: SurE
PROTEIN_CLASS: 3.1.3.5
SOURCE: Curation
DGR: null
DGR_ERROR: null
KEGG: R00511
METACYC: null
BIGG: null
IMO1056: null
KEGG_PATHWAY: null
METACYC_PATHWAY: null
MODELSEED_PATHWAY: null
REFERENCES: null

3. Uridine 5'-monophosphate phosphohydrolase (external space) (rxn99287)
   H2O + UMP -> Phosphate + H+ + Uridine  (extracellular)
   Genes: surE [PA3625]
   Note: PROTEIN_ASSOCIATION: SurE
PROTEIN_CLASS: 3.1.3.5
SOURCE: Curation
DGR: null
DGR_ERROR: null
KEGG: R00963
METACYC: null
BIGG: null
IMO1056: null
KEGG_PATHWAY: null
METACYC_PATHWAY: null
MODELSEED_PATHWAY: null
REFERENCES: null

4. Inosine 5'-monophosphate phosphohydrolase (external space) (rxn99288)
   H2O + IMP -> Phosphate + H+ + Inosine  (extracellular)
   Genes: surE [PA3625]
   Note: PROTEIN_ASSOCIATION: SurE
PROTEIN_CLASS: 3.1.3.5
SOURCE: Curation
DGR: null
DGR_ERROR: null
KEGG: R01126
METACYC: null
BIGG: null
IMO1056: null
KEGG_PATHWAY: null
METACYC_PATHWAY: null
MODELSEED_PATHWAY: null
REFERENCES: null

5. Guanosine 5'-monophosphate phosphohydrolase (external space) (rxn99289)
   H2O + GMP -> Phosphate + H+ + Guanosine  (extracellular)
   Genes: surE [PA3625]
   Note: PROTEIN_ASSOCIATION: SurE
PROTEIN_CLASS: 3.1.3.5
SOURCE: Curation
DGR: null
DGR_ERROR: null
KEGG: R01227
METACYC: null
BIGG: null
IMO1056: null
KEGG_PATHWAY: null
METACYC_PATHWAY: null
MODELSEED_PATHWAY: null
REFERENCES: null

6. Thymidylate 5'-phosphohydrolase (external space) (rxn99290)
   H2O + dTMP -> Phosphate + H+ + Thymidine  (extracellular)
   Genes: surE [PA3625]
   Note: PROTEIN_ASSOCIATION: SurE
PROTEIN_CLASS: 3.1.3.5
SOURCE: Curation
DGR: null
DGR_ERROR: null
KEGG: R01569
METACYC: null
BIGG: null
IMO1056: null
KEGG_PATHWAY: null
METACYC_PATHWAY: null
MODELSEED_PATHWAY: null
REFERENCES: null

7. 2'-Deoxycytidine 5'-monophosphate phosphohydrolase (external space) (rxn99291)
   H2O + dCMP -> Phosphate + H+ + Deoxycytidine  (extracellular)
   Genes: surE [PA3625]
   Note: PROTEIN_ASSOCIATION: SurE
PROTEIN_CLASS: 3.1.3.5
SOURCE: Curation
DGR: null
DGR_ERROR: null
KEGG: R01664
METACYC: null
BIGG: null
IMO1056: null
KEGG_PATHWAY: null
METACYC_PATHWAY: null
MODELSEED_PATHWAY: null
REFERENCES: null

8. 2'-Deoxyguanosine 5'-monophosphate phosphohydrolase (external space) (rxn99292)
   H2O + dGMP -> Phosphate + H+ + Deoxyguanosine  (extracellular)
   Genes: surE [PA3625]
   Note: PROTEIN_ASSOCIATION: SurE
PROTEIN_CLASS: 3.1.3.5
SOURCE: Curation
DGR: null
DGR_ERROR: null
KEGG: R01968
METACYC: null
BIGG: null
IMO1056: null
KEGG_PATHWAY: null
METACYC_PATHWAY: null
MODELSEED_PATHWAY: null
REFERENCES: null

9. 2'-Deoxyadenosine 5'-monophosphate phosphohydrolase (external space) (rxn99293)
   H2O + dAMP -> Phosphate + H+ + Deoxyadenosine  (extracellular)
   Genes: surE [PA3625]
   Note: PROTEIN_ASSOCIATION: SurE
PROTEIN_CLASS: 3.1.3.5
SOURCE: Curation
DGR: null
DGR_ERROR: null
KEGG: R02088
METACYC: null
BIGG: null
IMO1056: null
KEGG_PATHWAY: null
METACYC_PATHWAY: null
MODELSEED_PATHWAY: null
REFERENCES: null

10. 2'-Deoxyuridine 5'-monophosphate phosphohydrolase (external space) (rxn99294)
   H2O + dUMP -> Phosphate + H+ + Deoxyuridine  (extracellular)
   Genes: surE [PA3625]
   Note: PROTEIN_ASSOCIATION: SurE
PROTEIN_CLASS: 3.1.3.5
SOURCE: Curation
DGR: null
DGR_ERROR: null
KEGG: R02102
METACYC: null
BIGG: null
IMO1056: null
KEGG_PATHWAY: null
METACYC_PATHWAY: null
MODELSEED_PATHWAY: null
REFERENCES: null

11. Xanthosine 5'-phosphate phosphohydrolase (external space) (rxn99295)
   H2O + XMP -> Phosphate + H+ + Xanthosine  (extracellular)
   Genes: surE [PA3625]
   Note: PROTEIN_ASSOCIATION: SurE
PROTEIN_CLASS: 3.1.3.5
SOURCE: Curation
DGR: null
DGR_ERROR: null
KEGG: R02719
METACYC: null
BIGG: null
IMO1056: null
KEGG_PATHWAY: null
METACYC_PATHWAY: null
MODELSEED_PATHWAY: null
REFERENCES: null

12. Adenosine 5'-monophosphate phosphohydrolase (external space) (rxn99738)
   H2O + AMP -> Phosphate + H+ + Adenosine  (extracellular)
   Genes: surE [PA3625]
   Note: PROTEIN_ASSOCIATION: SurE
PROTEIN_CLASS: 3.1.3.5
SOURCE: Curation
DGR: null
DGR_ERROR: null
KEGG: R00183
METACYC: null
BIGG: null
IMO1056: null
KEGG_PATHWAY: null
METACYC_PATHWAY: null
MODELSEED_PATHWAY: null
REFERENCES: null

Genes: exoY, surE